bin43.mdl (vicru93/Community-scale-metabolic-modelling-in-AD): Transport, extracellular
Organism: an organism or community that the file does not name
8 reactions and 2 genes.
The model file names no subsystems; reactions are grouped by the subsystem or pathway that their identifiers have in BiGG, VMH, KEGG or MetaCyc, so a group may be only a fragment of its pathway.

- H+ [cytosol] + Na+ [extracellular space] <-> H+ [extracellular space] + Na+ [cytosol]. Proton sodium antiport, encoded by bin43.fa_assembly.RAST.CDS.475_mRNA and bin43.fa_assembly.RAST.CDS.475. MetaNetX MNXR101803.
- Acetate [extracellular space] + H+ [extracellular space] <-> Acetate [cytosol] + H+ [cytosol]. acetate reversible transport via proton symport (EC 2.A.1.13.-), no gene assigned. MetaNetX MNXR95429.
- Ethanol [cytosol] <-> Ethanol [extracellular space]. ethanol transport via diffusion (extracellular to periplasm), no gene assigned. MetaNetX MNXR97980.
- H+ [extracellular space] + Nitrite [extracellular space] -> Nitrite [cytosol] + H+ [cytosol]. nitrite transport in via proton symport, reversible, no gene assigned. MetaNetX MNXR101984.
- H+ [extracellular space] + K+ [extracellular space] -> H+ [cytosol] + K+ [cytosol]. potassium irreversible transport via proton symporter (EC 2.A.37.-.-), no gene assigned. MetaNetX MNXR100951.
- S-Adenosyl-L-methionine [extracellular space] + H+ [extracellular space] -> S-Adenosyl-L-methionine [cytosol] + H+ [cytosol]. S-adenosylmethionine permease SAM3, no gene assigned. MetaNetX MNXR95810.
- H+ [extracellular space] + Thiamin [extracellular space] -> Thiamin [cytosol] + H+ [cytosol]. Thiamine transporter, no gene assigned. MetaNetX MNXR138863.
- NADP [extracellular space] -> NADP [cytosol]. NADP transporter, no gene assigned. MetaNetX MNXR101896.